2420308.3 (emmamglass/Bacterial_Pathogens_GENRE_Database): Folate biosynthesis
Organism: Streptococcus sp. FDAARGOS_520
14 reactions and 9 genes.
The model file names no subsystems; reactions are grouped by the subsystem or pathway that their identifiers have in BiGG, VMH, KEGG or MetaCyc, so a group may be only a fragment of its pathway.
The model names genes by KEGG entries, such as san:gbs1183. These are probably homologs, not this organism's own genes.

1. Gtp 8,9-Hydrolase (rxn00302_c), EC 3.5.4.16
   H2O + GTP → Formamidopyrimidine nucleoside triphosphate + H+  (cytosol)
   Genes: san:gbs1183 or fva:FV113G1_34140

2. Formamidopyrimidine Nucleoside Triphosphate Amidohydrolase (rxn03419_c), EC 3.5.4.16
   H2O + Formamidopyrimidine nucleoside triphosphate ⇌ 2,5-Diaminopyrimidine nucleoside triphosphate + Formate + H+  (cytosol)
   Genes: san:gbs1183 or fva:FV113G1_34140

3. 2,5-Diaminopyrimidine Nucleoside Triphosphate Mutase (rxn03421_c), EC 3.5.4.16
   2,5-Diaminopyrimidine nucleoside triphosphate ⇌ 2,5-Diamino-6-(5'-triphosphoryl-3',4'-trihydroxy-2'-oxopentyl)- amino-4-oxopyrimidine  (cytosol)
   Genes: san:gbs1183 or fva:FV113G1_34140

4. 2-Amino-4-Hydroxy-6-(Erythro-1,2,3-Trihydroxypropyl) Dihydropteridine Triphosphate Hydrolase (rxn03174_c), EC 3.5.4.16
   2,5-Diamino-6-(5'-triphosphoryl-3',4'-trihydroxy-2'-oxopentyl)- amino-4-oxopyrimidine → 7,8-Dihydroneopterin 3'-triphosphate + H2O  (cytosol)
   Genes: san:gbs1183 or fva:FV113G1_34140

5. Aminodeoxychorismate Synthase (rxn20499_c), EC 2.6.1.85
   L-Glutamine + Chorismate ⇌ ADC + L-Glutamate  (cytosol)
   Genes: sag:SAG1528

6. Folylpolyglutamate synthase (rxn30129_c), EC 6.3.2.17
   ATP + L-Glutamate + Tetrahydrofolate ⇌ THF-L-glutamate + ADP + Phosphate + H+  (cytosol)
   Genes: sag:SAG1117

7. Tetrahydrofolyl-[Glu](n):L-glutamate gamma-ligase (ADP-forming) (rxn15454_c), EC 6.3.2.17
   ATP + L-Glutamate ⇌ ADP + Phosphate + THF-L-glutamate  (cytosol)
   Genes: sag:SAG1117

8. 7,8-dihydrofolate synthetase (rxn19488_c), EC 6.3.2.12, 6.3.2.17
   ATP + L-Glutamate + Dihydropteroate → ADP + Phosphate + H+ + Dihydrofolate  (cytosol)
   Genes: sag:SAG1117

9. Aminodeoxychorismate Lyase (rxn19071_c), EC 4.1.3.38
   ADC → ABEE + Pyruvate + H+  (cytosol)
   Genes: sag:SAG1528

10. (2-amino-4-hydroxy-7,8-dihydropteridin-6-yl)methyl-diphosphate:4-aminobenzoate 2-amino-4-hydroxydihydropteridine-6-methenyltransferase (rxn30380_c), EC 2.5.1.15
   2-Amino-4-hydroxy-6-hydroxymethyl-7-8-dihydropteridinediphosphate + ABEE → Dihydropteroate + PPi  (cytosol)
   Genes: sag:SAG1115

11. 2-Amino-4-hydroxy-6-hydroxymethyl-7,8-dihydropteridine:4- (rxn30369_c), EC 2.5.1.15
   6-hydroxymethyl dihydropterin + ABEE ⇌ H2O + Dihydropteroate  (cytosol)
   Genes: sag:SAG1115

12. 7-Aminomethyl-7-Carbaguanine:Nadp+ Oxidoreductase (rxn07436_c), EC 1.7.1.13
   Base Q + 2 NADP ⇌ 7-Cyano-7-deazaguanine + 2 NADPH + 3 H+  (cytosol)
   Genes: lsh:CAB17_06760 or llo:LLO_0515

13. Dihydroneopterin Aldolase (rxn30368_c), EC 4.1.2.25
   Dihydroneopterin ⇌ Glycolaldehyde + 6-hydroxymethyl dihydropterin  (cytosol)
   Genes: san:gbs1181

14. 2-amino-4-hydroxy-6-hydroxymethyldihydropteridine diphosphokinase (rxn30396_c), EC 2.7.6.3
   ATP + 6-hydroxymethyl dihydropterin ⇌ AMP + 2 H+ + 2-Amino-4-hydroxy-6-hydroxymethyl-7-8-dihydropteridinediphosphate  (cytosol)
   Genes: san:gbs1180

Genes: san:gbs1183, fva:FV113G1_34140, sag:SAG1528, sag:SAG1115, lsh:CAB17_06760, llo:LLO_0515, san:gbs1181, sag:SAG1117, san:gbs1180